Metabolic pathways - Dickeya fangzhongdai DSM 101947 (part 6 of 9)
KEGG pathway dfn01100
Organism: Dickeya fangzhongdai DSM 101947 (Prokaryotes > Bacteria > Enterobacteria > Dickeya)
Projected from a reference pathway through KEGG orthologs, so not all of it need apply to this organism.

## Further reactions
* Pyruvate <=> L-Alanine. L-Alanine + 2-Oxoglutarate <=> Pyruvate + L-Glutamate (R00258, EC 2.6.1.2). Catalysed by alanine-synthesizing transaminase: CVE23_14770.
* N-Acetyl-L-citrulline <=> L-Citrulline. N-Acetyl-L-citrulline + H2O <=> Acetate + L-Citrulline (R09107, EC 3.5.1.16). Catalysed by acetylornithine deacetylase: CVE23_00960.
* Anthraniloyl-CoA <=> 2-Methylquinolin-4-ol. Anthraniloyl-CoA + 2 Malonyl-CoA <=> 2-Methylquinolin-4-ol + 3 CO2 + 3 CoA (R12049, EC 2.3.1.-). Catalysed by acyl carrier protein: CVE23_13385, CVE23_13860.
* Indoleglycerol phosphate <=> Indole. Indoleglycerol phosphate <=> Indole + D-Glyceraldehyde 3-phosphate (R02340, EC 4.2.1.20). Catalysed by tryptophan synthase alpha chain: CVE23_11005; tryptophan synthase beta chain: trpB.
* Nitrogen <=> Ammonia. 16 ATP + Nitrogen + 8 Reduced ferredoxin + 8 H+ + 16 H2O <=> 16 Orthophosphate + 16 ADP + 8 Oxidized ferredoxin + 2 Ammonia + Hydrogen (R05185, EC 1.18.6.1). Catalysed by nitrogenase molybdenum-iron protein alpha chain: nifD (CVE23_19780); nitrogenase iron protein NifH: nifH (CVE23_19785); nitrogenase molybdenum-iron protein beta chain: nifK (CVE23_19775).
* Acetate <=> Acetyl-CoA. ATP + Acetate + CoA <=> AMP + Diphosphate + Acetyl-CoA (R00235, EC 6.2.1.1). Catalysed by acetyl-CoA synthetase: acs (CVE23_04005).
* CO2 <=> Formate. CO2 + Hydrogen <=> Formate (R12754, EC 1.17.98.5). Catalysed by formate dehydrogenase (hydrogenase) / hydrogen-dependent carbon dioxide reductase: CVE23_08085.
* 5,10-Methylenetetrahydrofolate <=> 5-Methyltetrahydrofolate. 5-Methyltetrahydrofolate + NAD+ <=> 5,10-Methylenetetrahydrofolate + NADH + H+ (R07168, EC 1.5.1.54). Catalysed by methylenetetrahydrofolate reductase (NADH): metF (CVE23_21230).
* L-4-Hydroxyphenylglycine + L-Arginine + L-Serine <=> Nocardicin G. 5 ATP + 3 L-4-Hydroxyphenylglycine + L-Arginine + L-Serine + H2O <=> 5 AMP + 5 Diphosphate + Nocardicin G + L-4-Hydroxyphenylglycyl-L-arginine (R10880). Catalysed by MbtH protein: CVE23_15100.
* 2-[(2-Aminoethylcarbamoyl)methyl]-2-hydroxybutanedioate <=> 2-[(L-Alanin-3-ylcarbamoyl)methyl]-3-(2-aminoethylcarbamoyl)-2-hydroxypropanoate. ATP + 2-[(2-Aminoethylcarbamoyl)methyl]-2-hydroxybutanedioate + L-2,3-Diaminopropanoate <=> AMP + Diphosphate + 2-[(L-Alanin-3-ylcarbamoyl)methyl]-3-(2-aminoethylcarbamoyl)-2-hydroxypropanoate (R12311, EC 6.3.2.55). Catalysed by 2-[(L-alanin-3-ylcarbamoyl)methyl]-3-(2-aminoethylcarbamoyl)-2-hydroxypropanoate/diaminobutyryl-citryl-ethanolamine synthase: CVE23_08420.
* 2-[(L-Alanin-3-ylcarbamoyl)methyl]-3-(2-aminoethylcarbamoyl)-2-hydroxypropanoate <=> Staphyloferrin B. ATP + 2-[(L-Alanin-3-ylcarbamoyl)methyl]-3-(2-aminoethylcarbamoyl)-2-hydroxypropanoate + 2-Oxoglutarate <=> AMP + Diphosphate + Staphyloferrin B (R12312, EC 6.3.2.56). Catalysed by staphyloferrin B/achromobactin synthase: CVE23_08430.
* Cadaverine <=> 5-Aminopentanal. Cadaverine + 2-Oxoglutarate <=> 5-Aminopentanal + L-Glutamate (R12214, EC 2.6.1.82). Catalysed by putrescine aminotransferase: CVE23_04190, ygjG (CVE23_08260).
* 5-Aminopentanal <=> 5-Aminopentanoate. 5-Aminopentanal + NAD+ + H2O <=> 5-Aminopentanoate + NADH + H+ (R12215, EC 1.2.1.19). Catalysed by aminobutyraldehyde dehydrogenase: patD (CVE23_08255).
* Thiamin monophosphate <=> Thiamine. Thiamin monophosphate + H2O <=> Thiamine + Orthophosphate (R02135, EC 3.1.3.1, 3.1.3.100). Catalysed by alkaline phosphatase: CVE23_21330; ribosome biogenesis GTPase / thiamine phosphate phosphatase: CVE23_19890.
* L-Threonine <=> 2-Oxobutanoate. L-Threonine <=> 2-Oxobutanoate + Ammonia (R00996, EC 4.3.1.19). Catalysed by threonine dehydratase: ilvA (CVE23_21105).
* 7,8-Dihydroneopterin 3'-triphosphate <=> 6-Pyruvoyltetrahydropterin. 7,8-Dihydroneopterin 3'-triphosphate <=> 6-Pyruvoyltetrahydropterin + Triphosphate (R04286, EC 4.2.3.12). Catalysed by 6-pyruvoyltetrahydropterin/6-carboxytetrahydropterin synthase: queD.
* Ammonia <=> L-Glutamine. ATP + L-Glutamate + Ammonia <=> ADP + Orthophosphate + L-Glutamine (R00253, EC 6.3.1.2). Catalysed by glutamine synthetase: glnA (CVE23_22105).
* (2R)-3-Sulfolactate <=> 3-Sulfopyruvate. (2R)-3-Sulfolactate + NAD+ <=> 3-Sulfopyruvate + NADH + H+ (R07136, EC 1.1.1.37). Catalysed by malate dehydrogenase: CVE23_03500.
* L-Aspartate 4-semialdehyde <=> L-2,4-Diaminobutanoate. L-Glutamate + L-Aspartate 4-semialdehyde <=> 2-Oxoglutarate + L-2,4-Diaminobutanoate (R06977, EC 2.6.1.76). Catalysed by diaminobutyrate-2-oxoglutarate transaminase: CVE23_08395.
* 3-(4-Hydroxyphenyl)pyruvate <=> Homogentisate. 3-(4-Hydroxyphenyl)pyruvate + Oxygen <=> Homogentisate + CO2 (R02521, EC 1.13.11.27). Catalysed by 4-hydroxyphenylpyruvate dioxygenase: hppD (CVE23_22490).
* 3-Oxopropanoate <=> Acetyl-CoA. 3-Oxopropanoate + CoA + NAD+ <=> Acetyl-CoA + CO2 + NADH + H+ (R00705, EC 1.2.1.18, 1.2.1.27). Catalysed by malonate-semialdehyde dehydrogenase (acetylating) / methylmalonate-semialdehyde dehydrogenase: mmsA (CVE23_04225).
* 3-Oxopropanoate <=> Acetyl-CoA. 3-Oxopropanoate + CoA + NADP+ <=> Acetyl-CoA + CO2 + NADPH + H+ (R00706, EC 1.2.1.18). Catalysed by malonate-semialdehyde dehydrogenase (acetylating) / methylmalonate-semialdehyde dehydrogenase: mmsA.
* O-Phospho-L-homoserine <=> L-Threonine. O-Phospho-L-homoserine + H2O <=> L-Threonine + Orthophosphate (R01466, EC 4.2.3.1). Catalysed by threonine synthase: CVE23_19255.
* Reduced FMN <=> FMN. Reduced FMN + NAD+ <=> FMN + NADH + H+ (R05705, EC 1.5.1.39, 1.5.1.41). Catalysed by NAD(P)H-flavin reductase: CVE23_01035; FMN reductase [NAD(P)H]: CVE23_01850.
* Ascorbate <=> L-Ascorbate 6-phosphate. Protein N(pi)-phospho-L-histidine + Ascorbate <=> Protein histidine + L-Ascorbate 6-phosphate (R07671, EC 2.7.1.194). Catalysed by ascorbate PTS system EIIC component: CVE23_11445, CVE23_15440.
* L-Ribulose 5-phosphate <=> D-Xylulose 5-phosphate (R05850, EC 5.1.3.4). Catalysed by L-ribulose-5-phosphate 4-epimerase: araD (CVE23_13170).
* 1-Dephospho-KDO2-lipid A <=> 1-PEtN-KDO2-lipid A. Phosphatidylethanolamine + 1-Dephospho-KDO2-lipid A <=> Diacylglycerol + 1-PEtN-KDO2-lipid A (R12202, EC 2.7.8.43). Catalysed by lipid A ethanolaminephosphotransferase: CVE23_20320.
* L-Serine <=> Pyruvate. L-Serine <=> Pyruvate + Ammonia (R00220, EC 4.3.1.17, 4.3.1.19). Catalysed by L-serine dehydratase: CVE23_11845, CVE23_15550; threonine dehydratase: ilvA.
* 8-Amino-7-(carboxyamino)nonanoate <=> Dethiobiotin. 8-Amino-7-(carboxyamino)nonanoate + ATP <=> Dethiobiotin + ADP + Orthophosphate (R12934, EC 6.3.3.3). Catalysed by dethiobiotin synthetase: bioD, CVE23_11215.
* Decaprenol phosphate + UDP-N-acetyl-D-glucosamine <=> GlcNAc-pyrophosphoryldecaprenol. UDP-N-acetyl-D-glucosamine + Decaprenol phosphate <=> UMP + GlcNAc-pyrophosphoryldecaprenol (R12075, EC 2.7.8.35). Catalysed by UDP-GlcNAc:undecaprenyl-phosphate/decaprenyl-phosphate GlcNAc-1-phosphate transferase: CVE23_21020.
* 1D-myo-Inositol 3-phosphate <=> myo-Inositol. 1D-myo-Inositol 3-phosphate + H2O <=> myo-Inositol + Orthophosphate (R01187, EC 3.1.3.25). Catalysed by myo-inositol-1(or 4)-monophosphatase: CVE23_11395, CVE23_16395.
* L-Arginine <=> Agmatine. L-Arginine <=> Agmatine + CO2 (R00566, EC 4.1.1.19). Catalysed by arginine decarboxylase: CVE23_19385.
* Putrescine <=> gamma-L-Glutamylputrescine. ATP + L-Glutamate + Putrescine <=> ADP + Orthophosphate + gamma-L-Glutamylputrescine (R07414, EC 6.3.1.11). Catalysed by gamma-glutamylputrescine synthase: CVE23_08755.
* (S)-Malate <=> Pyruvate + CO2. (S)-Malate + NADP+ <=> Pyruvate + CO2 + NADPH + H+ (R00216, EC 1.1.1.40). Catalysed by malate dehydrogenase (oxaloacetate-decarboxylating)(NADP+): CVE23_04455.
* sn-Glycerol 3-phosphate <=> 1-Acyl-sn-glycerol 3-phosphate. sn-Glycerol 3-phosphate + Acyl-CoA <=> 1-Acyl-sn-glycerol 3-phosphate + CoA (R00851, EC 2.3.1.15). Catalysed by glycerol-3-phosphate O-acyltransferase: CVE23_03280.
* 1-Acyl-sn-glycerol 3-phosphate <=> Phosphatidate. Phosphatidate + CoA <=> 1-Acyl-sn-glycerol 3-phosphate + Acyl-CoA (R02241, EC 2.3.1.51). Catalysed by 1-acyl-sn-glycerol-3-phosphate acyltransferase: CVE23_01830.
* (S)-1-Pyrroline-5-carboxylate <=> L-Proline. L-Proline + NAD+ <=> (S)-1-Pyrroline-5-carboxylate + NADH + H+ (R01248, EC 1.5.1.2). Catalysed by pyrroline-5-carboxylate reductase: CVE23_18055.
* 1,6-Anhydro-N-acetyl-beta-muramate <=> N-Acetylmuramic acid 6-phosphate. ATP + 1,6-Anhydro-N-acetyl-beta-muramate + H2O <=> ADP + N-Acetylmuramic acid 6-phosphate (R12755, EC 2.7.1.170). Catalysed by anhydro-N-acetylmuramic acid kinase: CVE23_13245.
* Prephenate <=> L-Arogenate. Oxaloacetate + L-Arogenate <=> L-Aspartate + Prephenate (R01731, EC 2.6.1.57). Catalysed by aromatic-amino-acid transaminase: CVE23_18280.
* alpha-D-Glucose 6-phosphate <=> D-Glucose 1-phosphate. D-Glucose 1-phosphate <=> alpha-D-Glucose 6-phosphate (R00959, EC 5.4.2.2). Catalysed by phosphoglucomutase: CVE23_06765.
* L-Ornithine <=> D-Ornithine (R00672, EC 5.1.1.10). Catalysed by amino-acid racemase: CVE23_06505.
* L-Arogenate <=> L-Phenylalanine. L-Arogenate <=> L-Phenylalanine + H2O + CO2 (R00691, EC 4.2.1.51, 4.2.1.91). Catalysed by cyclohexadienyl dehydratase: CVE23_18260; chorismate mutase / prephenate dehydratase: pheA.
* N-Acetyl-D-glucosamine <=> N-Acetyl-D-glucosamine 6-phosphate. ATP + N-Acetyl-D-glucosamine <=> ADP + N-Acetyl-D-glucosamine 6-phosphate (R01201, EC 2.7.1.59). Catalysed by N-acetylglucosamine kinase: CVE23_13720.
* Nitrate <=> Nitrite. Nitrate + Hydroquinone <=> Nitrite + Quinone + H2O (R09497, EC 1.7.5.1). Catalysed by nitrate reductase / nitrite oxidoreductase, alpha subunit: CVE23_12550; nitrate reductase / nitrite oxidoreductase, beta subunit: narH; nitrate reductase gamma subunit: narI.
* UDP-glucuronate <=> UDP-D-galacturonate (R01385, EC 5.1.3.6). Catalysed by UDP-glucuronate 4-epimerase: CVE23_07215.
* Hexadecanoic acid <=> Palmitoyl-CoA. ATP + Hexadecanoic acid + CoA <=> AMP + Palmitoyl-CoA + Diphosphate (R01280, EC 6.2.1.3). Catalysed by long-chain-fatty-acid---CoA ligase: CVE23_11805, CVE23_18925.
* Ubiquinone + NADH + H+ => Ubiquinol + NAD+. Ubiquinone + NADH + H+ + 4 H+ <=> Ubiquinol + NAD+ + 4 H+ (R11945, EC 7.1.1.2). Catalysed by NADH-quinone oxidoreductase subunit A: CVE23_14760; NADH-quinone oxidoreductase subunit B: CVE23_14755; NADH-quinone oxidoreductase subunit E: CVE23_14745; NADH-quinone oxidoreductase subunit F: CVE23_14740; NADH-quinone oxidoreductase subunit G: CVE23_14735; NADH-quinone oxidoreductase subunit H: CVE23_14730; NADH-quinone oxidoreductase subunit I: CVE23_14725; NADH-quinone oxidoreductase subunit J: CVE23_14720; NADH-quinone oxidoreductase subunit K: CVE23_14715; NADH-quinone oxidoreductase subunit L: CVE23_14710; NADH-quinone oxidoreductase subunit M: CVE23_14705; NADH-quinone oxidoreductase subunit N: CVE23_14700; NADH-quinone oxidoreductase subunit C/D: CVE23_14750.
* D-Ribose 5-phosphate <=> 5-Phospho-alpha-D-ribose 1-diphosphate. ATP + D-Ribose 5-phosphate <=> AMP + 5-Phospho-alpha-D-ribose 1-diphosphate (R01049, EC 2.7.6.1). Catalysed by ribose-phosphate pyrophosphokinase: CVE23_11535.
* 2-Oxoadipate <=> Glutaryl-CoA. 2-Oxoadipate + CoA + NAD+ <=> Glutaryl-CoA + CO2 + NADH + H+ (R01933, EC 1.2.1.-). Catalysed by dihydrolipoyl dehydrogenase: lpdA; 2-oxoglutarate dehydrogenase E2 component (dihydrolipoamide succinyltransferase): CVE23_06875.
* Malonyl-[acyl-carrier protein] + Hexadecanoyl-[acp] <=> 3-Oxostearoyl-[acp]. Hexadecanoyl-[acp] + Malonyl-[acyl-carrier protein] <=> 3-Oxostearoyl-[acp] + Acyl-carrier protein + CO2 (R07762, EC 2.3.1.179, 2.3.1.41). Catalysed by 3-oxoacyl-[acyl-carrier-protein] synthase I: CVE23_14915; 3-oxoacyl-[acyl-carrier-protein] synthase II: fabF.
* 3-Oxostearoyl-[acp] <=> (3R)-3-Hydroxyoctadecanoyl-[acyl-carrier protein]. 3-Oxostearoyl-[acp] + NADPH + H+ <=> (3R)-3-Hydroxyoctadecanoyl-[acyl-carrier protein] + NADP+ (R07763, EC 1.1.1.100). Catalysed by 3-oxoacyl-[acyl-carrier protein] reductase: CVE23_07285, CVE23_07710, CVE23_13865.
* (3R)-3-Hydroxyoctadecanoyl-[acyl-carrier protein] <=> (2E)-Octadecenoyl-[acp]. (3R)-3-Hydroxyoctadecanoyl-[acyl-carrier protein] <=> (2E)-Octadecenoyl-[acp] + H2O (R07764, EC 2.3.1.-, 4.2.1.-). Catalysed by 3-hydroxyacyl-[acyl-carrier-protein] dehydratase: fabZ.
* (2E)-Octadecenoyl-[acp] <=> Octadecanoyl-[acyl-carrier protein]. (2E)-Octadecenoyl-[acp] + NADH + H+ <=> Octadecanoyl-[acyl-carrier protein] + NAD+ (R07765, EC 1.3.1.9). Catalysed by enoyl-[acyl-carrier protein] reductase I: CVE23_13125.
* Octanoic acid <=> [Lipoyl-carrier protein E2]-N6-octanoyl-L-lysine. ATP + Octanoic acid + Lipoyl-carrier protein E2 <=> [Lipoyl-carrier protein E2]-N6-octanoyl-L-lysine + AMP + Diphosphate (R12429, EC 6.3.1.20). Catalysed by lipoate---protein ligase: lplA (CVE23_13685).
* Retinol <=> Retinal. Retinol + NAD+ <=> Retinal + NADH + H+ (R02124, EC 1.1.1.1). Catalysed by S-(hydroxymethyl)glutathione dehydrogenase / alcohol dehydrogenase: CVE23_09720.
* CoA <=> Acyl-carrier protein. CoA + Apo-[acyl-carrier protein] <=> Adenosine 3',5'-bisphosphate + Acyl-carrier protein (R01625, EC 2.7.8.7, 2.7.8.-). Catalysed by holo-[acyl-carrier protein] synthase: acpS (CVE23_16545); enterobactin synthetase component D / holo-[acyl-carrier protein] synthase: CVE23_02595, CVE23_07670, CVE23_21930; 4'-phosphopantetheinyl transferase: CVE23_00520.
* Acyl-carrier protein <=> Pantetheine 4'-phosphate. Acyl-carrier protein + H2O <=> Pantetheine 4'-phosphate + Apo-[acyl-carrier protein] (R01623, EC 3.1.4.14). Catalysed by acyl carrier protein phosphodiesterase: CVE23_05820.
* Pantetheine 4'-phosphate <=> Dephospho-CoA. Dephospho-CoA + H2O <=> Pantetheine 4'-phosphate + AMP (R03036, EC 3.6.1.9). Catalysed by nucleoside triphosphate diphosphatase: CVE23_17750.
* (S)-3-Hydroxybutanoyl-CoA <=> (R)-3-Hydroxybutanoyl-CoA (R03276, EC 5.1.2.3). Catalysed by 3-hydroxyacyl-CoA dehydrogenase / enoyl-CoA hydratase / 3-hydroxybutyryl-CoA epimerase: CVE23_15005; 3-hydroxyacyl-CoA dehydrogenase / enoyl-CoA hydratase / 3-hydroxybutyryl-CoA epimerase / enoyl-CoA isomerase: CVE23_01060.
* Crotonoyl-CoA <=> Butanoyl-CoA. Butanoyl-CoA + NAD+ <=> Crotonoyl-CoA + NADH + H+ (R01171, EC 1.3.1.44). Catalysed by enoyl-[acyl-carrier protein] reductase / trans-2-enoyl-CoA reductase (NAD+): CVE23_16190.
* 3-Oxopropanoate <=> beta-Alanine. beta-Alanine + 2-Oxoglutarate <=> 3-Oxopropanoate + L-Glutamate (R00908, EC 2.6.1.19). Catalysed by 4-aminobutyrate aminotransferase: CVE23_12420.
* Propanoyl-CoA <=> Propanoyl phosphate. Propanoyl-CoA + Orthophosphate <=> Propanoyl phosphate + CoA (R00921, EC 2.3.1.8). Catalysed by phosphate acetyltransferase: CVE23_14810.
* Propanoyl-CoA <=> 2-Methylacetoacetyl-CoA. Propanoyl-CoA + Acetyl-CoA <=> CoA + 2-Methylacetoacetyl-CoA (R00927, EC 2.3.1.16). Catalysed by acetyl-CoA acyltransferase: CVE23_01055, CVE23_15010.
* 2,5-Dichloro-4-oxohex-2-enedioate <=> 2,5-Dichloro-carboxymethylenebut-2-en-4-olide. 2,5-Dichloro-carboxymethylenebut-2-en-4-olide + H2O <=> 2,5-Dichloro-4-oxohex-2-enedioate (R06835, EC 3.1.1.45). Catalysed by carboxymethylenebutenolidase: CVE23_00940.
* Fumarate <=> L-Aspartate. L-Aspartate <=> Fumarate + Ammonia (R00490, EC 4.3.1.1). Catalysed by aspartate ammonia-lyase: aspA (CVE23_03245).
* L-Glutamate <=> L-Glutamine. L-Glutamine + H2O <=> L-Glutamate + Ammonia (R00256, EC 6.3.5.5). Catalysed by carbamoyl-phosphate synthase large subunit: carB; carbamoyl-phosphate synthase small subunit: CVE23_19155.
* 2-Oxoglutaramate <=> 2-Oxoglutarate. 2-Oxoglutaramate + H2O <=> 2-Oxoglutarate + Ammonia (R00269, EC 3.5.1.3). Catalysed by omega-amidase: CVE23_07720, CVE23_17380.
* L-Glutamate <=> D-Glutamate (R00260, EC 5.1.1.3). Catalysed by glutamate racemase: CVE23_21190.
* 2-Oxoglutarate <=> L-Glutamate. 2 L-Glutamate + NADP+ <=> L-Glutamine + 2-Oxoglutarate + NADPH + H+ (R00114, EC 1.4.1.13). Catalysed by glutamate synthase (NADPH) large chain: CVE23_01705; glutamate synthase (NADPH) small chain: CVE23_01700.
* L-Glutamate <=> (S)-1-Pyrroline-5-carboxylate. (S)-1-Pyrroline-5-carboxylate + NAD+ + 2 H2O <=> L-Glutamate + NADH + H+ (R00707, EC 1.2.1.88). Catalysed by RHH-type transcriptional regulator, proline utilization regulon repressor / proline dehydrogenase / delta 1-pyrroline-5-carboxylate dehydrogenase: putA.
* 2-Hydroxy-3-oxopropanoate <=> 2-Dehydro-3-deoxy-D-glucarate. 2-Hydroxy-3-oxopropanoate + Pyruvate <=> 2-Dehydro-3-deoxy-D-glucarate (R03277, EC 4.1.2.20). Catalysed by 2-dehydro-3-deoxyglucarate aldolase: CVE23_17780.
* Glyoxylate <=> Glycolate. Glycolate + NADP+ <=> Glyoxylate + NADPH + H+ (R00465, EC 1.1.1.79). Catalysed by glyoxylate/hydroxypyruvate/2-ketogluconate reductase: CVE23_00240; glyoxylate/hydroxypyruvate reductase: CVE23_08540.
* (4R)-4-Hydroxy-2-oxoglutarate <=> L-erythro-4-Hydroxyglutamate. L-erythro-4-Hydroxyglutamate + 2-Oxoglutarate <=> (4R)-4-Hydroxy-2-oxoglutarate + L-Glutamate (R05052, EC 2.6.1.1). Catalysed by aspartate aminotransferase: CVE23_08015; aspartate aminotransferase: CVE23_13655.
* L-erythro-4-Hydroxyglutamate <=> L-1-Pyrroline-3-hydroxy-5-carboxylate. L-1-Pyrroline-3-hydroxy-5-carboxylate + NAD+ + 2 H2O <=> L-erythro-4-Hydroxyglutamate + NADH + H+ (R04444, EC 1.2.1.88). Catalysed by RHH-type transcriptional regulator, proline utilization regulon repressor / proline dehydrogenase / delta 1-pyrroline-5-carboxylate dehydrogenase: putA.
* L-erythro-4-Hydroxyglutamate <=> L-1-Pyrroline-3-hydroxy-5-carboxylate. L-1-Pyrroline-3-hydroxy-5-carboxylate + NADP+ + 2 H2O <=> L-erythro-4-Hydroxyglutamate + NADPH + H+ (R04445, EC 1.2.1.88). Catalysed by RHH-type transcriptional regulator, proline utilization regulon repressor / proline dehydrogenase / delta 1-pyrroline-5-carboxylate dehydrogenase: putA.
* L-erythro-4-Hydroxyglutamate <=> L-4-Hydroxyglutamate semialdehyde. L-erythro-4-Hydroxyglutamate + NADH + H+ <=> L-4-Hydroxyglutamate semialdehyde + NAD+ + H2O (R05051, EC 1.2.1.88). Catalysed by RHH-type transcriptional regulator, proline utilization regulon repressor / proline dehydrogenase / delta 1-pyrroline-5-carboxylate dehydrogenase: putA.
* (4R)-4-Hydroxy-2-oxoglutarate <=> L-erythro-4-Hydroxyglutamate. D-Aspartate + (4R)-4-Hydroxy-2-oxoglutarate <=> Oxaloacetate + L-erythro-4-Hydroxyglutamate (R05053, EC 2.6.1.21). Catalysed by D-alanine transaminase: CVE23_07620, CVE23_15250.
* Pyridoxine <=> Pyridoxine phosphate. ATP + Pyridoxine <=> ADP + Pyridoxine phosphate (R01909, EC 2.7.1.35). Catalysed by pyridoxine kinase: CVE23_13225.
* Pyridoxine <=> Pyridoxine phosphate. Pyridoxine + Orthophosphate <=> Pyridoxine phosphate + H2O (R01911, EC 3.1.3.74). Catalysed by sugar-phosphatase / pyridoxal phosphatase: CVE23_20795.
* Hydroxypyruvate <=> 2-Hydroxy-3-oxopropanoate (R01394, EC 5.3.1.22). Catalysed by hydroxypyruvate isomerase: CVE23_16070.
* Glycine <=> L-2-Amino-3-oxobutanoic acid. Acetyl-CoA + Glycine <=> CoA + L-2-Amino-3-oxobutanoic acid (R00371, EC 2.3.1.29). Catalysed by glycine C-acetyltransferase: CVE23_00880, CVE23_13390.
* L-Threonine <=> L-2-Amino-3-oxobutanoic acid. L-Threonine + NAD+ <=> L-2-Amino-3-oxobutanoic acid + NADH + H+ (R01465, EC 1.1.1.103). Catalysed by threonine 3-dehydrogenase: CVE23_00885.
* Ammonia <=> Hydroxylamine. Ammonia + NAD+ + H2O <=> Hydroxylamine + NADH + H+ (R00143, EC 1.7.99.1). Catalysed by hydroxylamine reductase: CVE23_09935.
* Carbamoyl phosphate + Oxamate <=> Oxalureate. Carbamoyl phosphate + Oxamate <=> Orthophosphate + Oxalureate (R02937, EC 2.1.3.5). Catalysed by oxamate carbamoyltransferase: CVE23_17430.
* alpha-Aminopropiononitrile <=> Alanine. alpha-Aminopropiononitrile + 2 H2O <=> Alanine + Ammonia (R03542, EC 3.5.5.1). Catalysed by nitrilase: CVE23_10355.
* gamma-Amino-gamma-cyanobutanoate <=> Glutamate. gamma-Amino-gamma-cyanobutanoate + 2 H2O <=> Glutamate + Ammonia (R01887, EC 3.5.5.1). Catalysed by nitrilase: CVE23_10355.
* L-Aspartate <=> D-Aspartate (R00491, EC 5.1.1.13). Catalysed by aspartate racemase: CVE23_08065, CVE23_08240, CVE23_13330.
* Acetate <=> Acetyl adenylate. ATP + Acetate <=> Diphosphate + Acetyl adenylate (R00316, EC 6.2.1.1). Catalysed by acetyl-CoA synthetase: acs.
* Acetyl adenylate <=> Acetyl-CoA. Acetyl adenylate + CoA <=> AMP + Acetyl-CoA (R00236, EC 6.2.1.1). Catalysed by acetyl-CoA synthetase: acs.
* Acetaldehyde <=> Acetate. Acetaldehyde + NADP+ + H2O <=> Acetate + NADPH + H+ (R00711, EC 1.2.1.-). Catalysed by aldehyde dehydrogenase: CVE23_00390.
* Methylphosphonate <=> alpha-D-Ribose 1-methylphosphonate 5-triphosphate. ATP + Methylphosphonate <=> alpha-D-Ribose 1-methylphosphonate 5-triphosphate + Adenine (R10185, EC 2.7.8.37). Catalysed by alpha-D-ribose 1-methylphosphonate 5-triphosphate synthase subunit PhnL: phnL (CVE23_08340); alpha-D-ribose 1-methylphosphonate 5-triphosphate synthase subunit PhnI: CVE23_08325; alpha-D-ribose 1-methylphosphonate 5-triphosphate synthase subunit PhnH: phnH (CVE23_08320); alpha-D-ribose 1-methylphosphonate 5-triphosphate synthase subunit PhnG: phnG (CVE23_08315).
* alpha-D-Ribose 1-methylphosphonate 5-triphosphate <=> alpha-D-Ribose 1-methylphosphonate 5-phosphate. alpha-D-Ribose 1-methylphosphonate 5-triphosphate + H2O <=> alpha-D-Ribose 1-methylphosphonate 5-phosphate + Diphosphate (R10186, EC 3.6.1.63). Catalysed by alpha-D-ribose 1-methylphosphonate 5-triphosphate diphosphatase: CVE23_08345.
* alpha-D-Ribose 1-methylphosphonate 5-phosphate <=> alpha-D-Ribose 1,2-cyclic phosphate 5-phosphate. alpha-D-Ribose 1-methylphosphonate 5-phosphate + S-Adenosyl-L-methionine + Reduced acceptor <=> alpha-D-Ribose 1,2-cyclic phosphate 5-phosphate + Methane + L-Methionine + 5'-Deoxyadenosine + Acceptor (R10204, EC 4.7.1.1). Catalysed by alpha-D-ribose 1-methylphosphonate 5-phosphate C-P lyase: CVE23_08330.
* alpha-D-Ribose 1,2-cyclic phosphate 5-phosphate <=> D-Ribose 1,5-bisphosphate. alpha-D-Ribose 1,2-cyclic phosphate 5-phosphate + H2O <=> D-Ribose 1,5-bisphosphate (R10205, EC 3.1.4.55). Catalysed by phosphoribosyl 1,2-cyclic phosphate phosphodiesterase: CVE23_08360.
* D-Ribose 1,5-bisphosphate <=> 5-Phospho-alpha-D-ribose 1-diphosphate. D-Ribose 1,5-bisphosphate + ATP <=> 5-Phospho-alpha-D-ribose 1-diphosphate + ADP (R06836, EC 2.7.4.23). Catalysed by ribose 1,5-bisphosphokinase: CVE23_08350.
* Acetyl phosphate <=> Acetate. Acetyl phosphate + H2O <=> Acetate + Orthophosphate (R00317, EC 3.6.1.7). Catalysed by acylphosphatase: CVE23_15935.
* Pyruvate <=> Acetyl-CoA. Acetyl-CoA + Formate <=> CoA + Pyruvate (R00212, EC 2.3.1.54). Catalysed by formate C-acetyltransferase: pflB (CVE23_10050).
* Pyruvate <=> (R)-Lactate. (R)-Lactate + NAD+ <=> Pyruvate + NADH + H+ (R00704, EC 1.1.1.28). Catalysed by D-lactate dehydrogenase: CVE23_12930.
* Pyruvate <=> L-Cysteine. L-Cysteine + H2O <=> Hydrogen sulfide + Pyruvate + Ammonia (R00782, EC 4.4.1.1, 4.4.1.13, 4.4.1.28). Catalysed by cystathionine gamma-lyase: CVE23_12345; cysteine-S-conjugate beta-lyase: CVE23_01870; cysteine-S-conjugate beta-lyase: CVE23_04550, CVE23_16110; L-cysteine desulfidase: CVE23_06040.
* L-Cystine <=> Thiocysteine. L-Cystine + H2O <=> Pyruvate + Ammonia + Thiocysteine (R02408, EC 4.4.1.1, 4.4.1.13). Catalysed by cystathionine gamma-lyase: CVE23_12345; cysteine-S-conjugate beta-lyase: CVE23_01870; cysteine-S-conjugate beta-lyase: CVE23_04550, CVE23_16110.
* L-Cysteate <=> 3-Sulfopyruvate. L-Cysteate + 2-Oxoglutarate <=> 3-Sulfopyruvate + L-Glutamate (R02433, EC 2.6.1.1). Catalysed by aspartate aminotransferase: CVE23_08015; aspartate aminotransferase: CVE23_13655.
* L-Cysteate <=> Pyruvate. L-Cysteate + H2O <=> Pyruvate + HSO3- + Ammonia (R07634, EC 4.4.1.25). Catalysed by L-cysteate sulfo-lyase: CVE23_08235.
* Pyruvate <=> D-Alanine. D-Alanine + 2-Oxoglutarate <=> Pyruvate + D-Glutamate (R01148, EC 2.6.1.21). Catalysed by D-alanine transaminase: CVE23_07620, CVE23_15250.
* D-Alanine <=> D-Alanyl-D-alanine. ATP + 2 D-Alanine <=> ADP + Orthophosphate + D-Alanyl-D-alanine (R01150, EC 6.3.2.4). Catalysed by D-alanine-D-alanine ligase: CVE23_04180.
* D-Alanine <=> O-D-Alanyl-poly(ribitol phosphate). ATP + D-Alanine + Poly(ribitol phosphate) <=> AMP + Diphosphate + O-D-Alanyl-poly(ribitol phosphate) (R02718, EC 6.1.1.13). Catalysed by D-alanine--poly(phosphoribitol) ligase subunit 1: CVE23_00565, CVE23_00570, CVE23_17240; D-alanine--poly(phosphoribitol) ligase subunit 2: CVE23_17235.
* Pyruvate <=> D-Alanine. D-Amino acid + Pyruvate <=> 2-Oxo acid + D-Alanine (R01344, EC 2.6.1.21). Catalysed by D-alanine transaminase: CVE23_07620, CVE23_15250.
* Pyruvate <=> Mercaptopyruvate. Mercaptopyruvate + Thioredoxin <=> Hydrogen sulfide + Pyruvate + Thioredoxin disulfide (R03105, EC 2.8.1.2). Catalysed by thiosulfate/3-mercaptopyruvate sulfurtransferase: CVE23_16330.
* L-Cysteine <=> D-Cysteine (R00903, EC 5.1.1.10). Catalysed by amino-acid racemase: CVE23_06505.
* 3-Sulfinylpyruvate <=> 3-Sulfino-L-alanine. 3-Sulfino-L-alanine + 2-Oxoglutarate <=> 3-Sulfinylpyruvate + L-Glutamate (R02619, EC 2.6.1.1). Catalysed by aspartate aminotransferase: CVE23_08015; aspartate aminotransferase: CVE23_13655.
* L-Cysteine + [Enzyme]-cysteine <=> [Enzyme]-S-sulfanylcysteine. [Enzyme]-cysteine + L-Cysteine <=> [Enzyme]-S-sulfanylcysteine + L-Alanine (R07460, EC 2.8.1.7). Catalysed by cysteine desulfurase: CVE23_16380, nifS (CVE23_19695).
* Mercaptopyruvate <=> L-Cysteine. L-Cysteine + 2-Oxoglutarate <=> Mercaptopyruvate + Glutamate (R00896, EC 2.6.1.1). Catalysed by aspartate aminotransferase: CVE23_08015; aspartate aminotransferase: CVE23_13655.
* Methylglyoxal <=> Hydroxyacetone. Methylglyoxal + NADPH + H+ <=> Hydroxyacetone + NADP+ (R02528, EC 1.1.1.-). Catalysed by NADP-dependent alcohol dehydrogenase: CVE23_01845, CVE23_14320.
* Phosphoenolpyruvate <=> Pyruvate. Nucleoside triphosphate + Pyruvate <=> NDP + Phosphoenolpyruvate (R02320, EC 2.7.1.40). Catalysed by pyruvate kinase: pyk, CVE23_13475.
* Oxaloacetate <=> L-Aspartate. L-Aspartate + H2O + Oxygen <=> Oxaloacetate + Ammonia + Hydrogen peroxide (R00357, EC 1.4.3.16). Catalysed by L-aspartate oxidase: CVE23_16600.
* 2-Oxoglutarate <=> Succinyl-CoA. 2-Oxoglutarate + CoA + NAD+ <=> Succinyl-CoA + CO2 + NADH + H+ (R08549, EC 1.2.1.105). Catalysed by 2-oxoglutarate dehydrogenase E1 component: CVE23_06870; dihydrolipoyl dehydrogenase: lpdA; 2-oxoglutarate dehydrogenase E2 component (dihydrolipoamide succinyltransferase): CVE23_06875.
* L-Glutamine <=> D-Glutamine (R00579, EC 5.1.1.10). Catalysed by amino-acid racemase: CVE23_06505.
* Long-chain acyl-[acyl-carrier protein] <=> 5'-Methylthioadenosine. Acyl-[acyl-carrier protein] + S-Adenosyl-L-methionine <=> Acyl-carrier protein + 5'-Methylthioadenosine + N-Acyl-L-homoserine lactone (R08940, EC 2.3.1.184). Catalysed by acyl homoserine lactone synthase: CVE23_00610.
* 2-Methylprop-2-enoyl-CoA <=> (S)-3-Hydroxyisobutyryl-CoA. 2-Methylprop-2-enoyl-CoA + H2O <=> (S)-3-Hydroxyisobutyryl-CoA (R04224, EC 4.2.1.17). Catalysed by 3-hydroxyacyl-CoA dehydrogenase / enoyl-CoA hydratase / 3-hydroxybutyryl-CoA epimerase: CVE23_15005; 3-hydroxyacyl-CoA dehydrogenase / enoyl-CoA hydratase / 3-hydroxybutyryl-CoA epimerase / enoyl-CoA isomerase: CVE23_01060.
* (S)-Methylmalonate semialdehyde <=> Propanoyl-CoA. (S)-Methylmalonate semialdehyde + CoA + NAD+ <=> Propanoyl-CoA + CO2 + NADH + H+ (R00935, EC 1.2.1.27). Catalysed by malonate-semialdehyde dehydrogenase (acetylating) / methylmalonate-semialdehyde dehydrogenase: mmsA.
* (9Z,12Z,15Z)-Octadecatrienoic acid <=> Phosphatidylcholine. Phosphatidylcholine + H2O <=> 1-Acyl-sn-glycero-3-phosphocholine + (9Z,12Z,15Z)-Octadecatrienoic acid (R07859, EC 3.1.1.4). Catalysed by phospholipase A1/A2: CVE23_20830.
* (9Z,12Z,15Z)-Octadecatrienoic acid <=> Phosphatidylcholine. Phosphatidylcholine + H2O <=> 2-Acyl-sn-glycero-3-phosphocholine + (9Z,12Z,15Z)-Octadecatrienoic acid (R07860, EC 3.1.1.32). Catalysed by phospholipase A1/A2: CVE23_20830.
* D-Phenylalanine <=> Phenylpyruvate. D-Phenylalanine + H2O + Quinone <=> Phenylpyruvate + Ammonia + Hydroquinone (R01374, EC 1.4.5.1). Catalysed by D-amino-acid dehydrogenase: CVE23_11750.
* Phenylpyruvate <=> 2-Hydroxyphenylacetate. Phenylpyruvate + Oxygen <=> 2-Hydroxyphenylacetate + CO2 (R01372, EC 1.13.11.27). Catalysed by 4-hydroxyphenylpyruvate dioxygenase: hppD.
* D-Phenylalanine <=> Phenylpyruvate. D-Phenylalanine + 2-Oxoglutarate <=> Phenylpyruvate + D-Glutamate (R01582, EC 2.6.1.21). Catalysed by D-alanine transaminase: CVE23_07620, CVE23_15250.
* L-Phenylalanine <=> 2-Phenylacetamide. L-Phenylalanine + Oxygen <=> 2-Phenylacetamide + CO2 (R00698, EC 1.11.1.21). Catalysed by catalase-peroxidase: katG (CVE23_07870).
